Cardiolipin Biosynthesis CL(20:4(5Z,8Z,11Z,14Z)/16:1(9Z)/16:1(9Z)/18:0) (SMP0688758)

Organism: Rattus norvegicus
Category: Metabolite Pathway / Metabolic
Propagated by homology from SMP0236403

Description:
Cardiolipin (CL) is an important component of the inner mitochondrial membrane where it constitutes about 20% of the total lipid composition. It is essential for the optimal function of numerous enzymes that are involved in mitochondrial energy metabolism (Wikipedia). Cardiolipin biosynthesis occurs mainly in the mitochondria, but there also exists an alternative synthesis route for CDP-diacylglycerol that takes place in the endoplasmic reticulum. This second route may supplement this pathway. All membrane-localized enzymes are coloured dark green in the image. First, dihydroxyacetone phosphate (or glycerone phosphate) from glycolysis is used by the cytosolic enzyme glycerol-3-phosphate dehydrogenase [NAD(+)] to synthesize sn-glycerol 3-phosphate. Second, the mitochondrial outer membrane enzyme glycerol-3-phosphate acyltransferase esterifies an acyl-group to the sn-1 position of sn-glycerol 3-phosphate to form 1-acyl-sn-glycerol 3-phosphate (lysophosphatidic acid or LPA). Third, the enzyme 1-acyl-sn-glycerol-3-phosphate acyltransferase converts LPA into phosphatidic acid (PA or 1,2-diacyl-sn-glycerol 3-phosphate) by esterifying an acyl-group to the sn-2 position of the glycerol backbone. PA is then transferred to the inner mitochondrial membrane to continue cardiolipin synthesis. Fourth, magnesium-dependent phosphatidate cytidylyltransferase catalyzes the conversion of PA into CDP-diacylglycerol. Fifth, CDP-diacylglycerol--glycerol-3-phosphate 3-phosphatidyltransferase synthesizes phosphatidylglycerophosphate (PGP). Sixth, phosphatidylglycerophosphatase and protein-tyrosine phosphatase dephosphorylates PGP to form phosphatidylglycerol (PG). Last, cardiolipin synthase catalyzes the synthesis of cardiolipin by transferring a phosphatidyl group from a second CDP-diacylglycerol to PG. It requires a divalent metal cation cofactor.

References:
PMID 15057822, PMID 22673903, PMID 15489334, PMID 15632090